Path2Models BMID000000141805: Xylene degradation
Organism: Streptococcus agalactiae serotype V (strain ATCC BAA-611 / 2603 V/R)
2 reactions and 3 genes.
The model assigns no subsystems; reactions are grouped by the KEGG pathway of their KEGG reaction, so a group may be only a fragment of its pathway. Arrows are two-way because the pipeline did not curate directions.

reaction | equation | compartment | EC | gene rule | PMID
MNXR353_i: acetaldehyde:NAD+ oxidoreductase (CoA-acetylating) | H(+) + NADH(2-) + acetyl-CoA(4-) ⇌ CoA + acetaldehyde + NAD(+) | intracellular | 1.2.1.10 | SAG0053 or MetaCyc_GHVY_1215_MONOMER | -
MNXR30526_i: 2-Hydroxy-5-methyl-cis,cis-muconate 2-Oxo-5-methyl-cis-muconate isomerase | 2-Hydroxy-5-methyl-cis,cis-muconate ⇌ 5-methyl-2-oxo-3-hexene-1,6-dioate | intracellular | 5.3.2.- | SAG1079 | -